iCW773 (notblank/sys-Bio-Cobra), a genome-scale metabolic model of Corynebacterium glutamicum ATCC 13032: subsystems with one or two reactions
The model file names no subsystems; reactions are grouped by the subsystem or pathway that their identifiers have in BiGG, VMH, KEGG or MetaCyc, so a group may be only a fragment of its pathway.

Glycine, serine and threonine metabolism
- Betaine aldehyde + H2O + NAD+ → Glycine betaine + 2 H+ + NADH in the cytosol. betaine-aldehyde dehydrogenase (EC 1.2.1.8), encoded by cg0637. Closed in the default model.

Alternate Carbon and Nitrogen source, Amines and Polyamines Metabolism
- Betaine aldehyde + H2O + NADP+ → Glycine betaine + 2 H+ + NADPH in the cytosol. betaine-aldehyde dehydrogenase (EC 1.2.1.8), encoded by cg0637. Closed in the default model.

Butanoate metabolism
- CO2 + H2O → H+ + Bicarbonate in the cytosol. HCO3 equilibration reaction (EC 4.2.1.1), encoded by cg2954.

Sulfur metabolism
- 5 H+ + 3 NADPH + Sulfite → 3 H2O + Hydrogen sulfide + 3 NADP+ in the cytosol. sulfite reductase (NADPH2), encoded by cg3118 and cg3119.

Fatty acid biosynthesis
- ATP + Holo-[carboxylase] + CO2 + H2O → ADP + carboxybiotin-carboxyl-carrier protein + 2 H+ + Phosphate in the cytosol. Biotin carboxylase (EC 6.3.4.14, 6.4.1.1), no gene assigned. Closed in the default model.

Glyoxylate Metabolism
- ATP + (R)-Glycerate → 3-Phospho-D-glycerate + ADP + H+ in the cytosol. glycerate kinase (EC 2.7.1.31), encoded by cg2283. Closed in the default model.

Inositol phosphate metabolism
- D-Glucose 6-phosphate → 1D-myo-Inositol 3-phosphate in the cytosol. myo-inositol 1-phosphate synthase (EC 5.5.1.4), encoded by cg3323. Closed in the default model.

Lipopolysaccharide Biosynthesis / Recycling
- (R)-3-Hydroxytetradecanoyl-[acyl-carrier protein] + UDP-3-O-(3-hydroxytetradecanoyl)-D-glucosamine → acyl carrier protein + H+ + UDP-2,3-bis(3-hydroxytetradecanoyl)glucosamine in the cytosol. UDP-3-O-(3-hydroxymyristoyl)glucosamine acyltransferase (EC 2.3.1.191), encoded by cg1578 or cg2472 or cg3050 or cg3163 or cg3200. Closed in the default model.
- (R)-3-Hydroxytetradecanoyl-[acyl-carrier protein] + UDP-N-acetyl-D-glucosamine → acyl carrier protein + UDP-3-O-(3-hydroxytetradecanoyl)-N-acetylglucosamine in the cytosol. UDP-N-acetylglucosamine acyltransferase (EC 2.3.1.129), encoded by cg1578 or cg2472 or cg3050 or cg3163 or cg3200. Closed in the default model.

Methylglyoxal Metabolism
- H2O + (R)-S-Lactoylglutathione → Reduced glutathione + H+ + D-Lactate in the cytosol. hydroxyacylglutathione hydrolase (EC 3.1.2.6), encoded by cg0071. Closed in the default model.
- Reduced glutathione + Methylglyoxal → (R)-S-Lactoylglutathione in the cytosol. lactoylglutathione lyase (EC 4.4.1.5), encoded by cg1073. Closed in the default model.

Murein Recycling
- N-Acetyl-D-glucosamine(anhydrous)N-Acetylmuramyl-tetrapeptide + H2O → L-alanine-D-glutamate-meso-2,6-diaminoheptanedioate-D-alanine + N-Acetyl-D-glucosamine(anhydrous)N-Acetylmuramic acid in the cytosol. N-Acetyl-D-glucosamine(anhydrous)N-Acetylmuramyl-tetrapeptide amidase, encoded by cg0789. Closed in the default model.

Nucleotide Metabolism
- ATP + dAMP ⇌ ADP + dADP in the cytosol. adenylate kinase (EC 2.7.4.3), encoded by cg0648.

Biomass and maintenance functions
- ATP + H2O → ADP + H+ + Phosphate in the cytosol. nucleoside-triphosphatase (ATP) (EC 3.6.1.15, 3.6.1.3, 3.6.1.5), no gene assigned.
- ATP + H2O → ADP + H+ + Phosphate in the cytosol. ATP maintenance requirement (EC 3.6.1.15, 3.6.1.3, 3.6.1.5), no gene assigned.

ROS Detoxification
- 2 Hydrogen peroxide → 2 H2O + O2 in the cytosol. catalase (EC 1.11.1.21, 1.11.1.6), encoded by cg0310. Closed in the default model.
- 2 H+ + 2 Superoxide anion → Hydrogen peroxide + O2 in the cytosol. superoxide dismutase (EC 1.15.1.1), encoded by cg3237. Closed in the default model.

Respiration
- ATP + Phosphate ⇌ ADP + Diphosphate in the cytosol. polyphosphate kinase, no gene assigned.